Chloroalkane and chloroalkene degradation - Pseudomonas sp. AN-1
KEGG pathway psao00625
Organism: Pseudomonas sp. AN-1 (Prokaryotes > Bacteria > other Gammaproteobacteria > Pseudomonas)
Genes are placed on KEGG's reference pathway by orthology. The organism may not use every step.
Only part of this genome's gene assignments is listed here.
Class: Metabolism > Xenobiotics biodegradation and metabolism

[Reactions]
  2-Chloroethanol => Chloroacetaldehyde. 2-Chloroethanol + 2 Ferricytochrome c <=> Chloroacetaldehyde + 2 Ferrocytochrome c + 2 H+ (R05285, EC 1.1.2.8). Catalysed by alcohol dehydrogenase (cytochrome c): SK095_11340, exaA (SK095_11375).
  trans-3-Chloro-2-propene-1-ol => trans-3-Chloroallyl aldehyde. trans-3-Chloro-2-propene-1-ol + NAD+ <=> trans-3-Chloroallyl aldehyde + NADH + H+ (R05233, EC 1.1.1.1). Catalysed by S-(hydroxymethyl)glutathione dehydrogenase / alcohol dehydrogenase: SK095_00390; alcohol dehydrogenase, propanol-preferring: adhP (SK095_20485).
  cis-3-Chloro-2-propene-1-ol => cis-3-Chloroallyl aldehyde. cis-3-Chloro-2-propene-1-ol + NAD+ <=> cis-3-Chloroallyl aldehyde + NADH + H+ (R05234, EC 1.1.1.1). Catalysed by S-(hydroxymethyl)glutathione dehydrogenase / alcohol dehydrogenase: SK095_00390; alcohol dehydrogenase, propanol-preferring: adhP.
  Acetylene => Ethylene. Acetylene + Reduced ferredoxin + 2 H+ + ATP + H2O <=> Ethylene + Oxidized ferredoxin + ADP + Orthophosphate (R05496, EC 1.18.6.1). Catalysed by nitrogenase molybdenum-iron protein alpha chain: nifD (SK095_09435); nitrogenase iron protein NifH: nifH (SK095_09440); nitrogenase molybdenum-iron protein beta chain: nifK (SK095_09430).
